A KEGG organism pathway
Organism: Mycobacterium tuberculosis F11 (Prokaryotes > Bacteria > Actinomycetota > Mycobacterium)
Derived from the reference map by orthology, which does not show that the pathway is active here.

## Genes
TBFG_12607: protein-export membrane protein secD [K03072]
TBFG_12606: protein-export membrane protein secF [K03074]
TBFG_10651: preprotein translocase secE1 subunit [K03073]
TBFG_11468: protein-export membrane protein translocase subunit secG [K03075]
TBFG_10746: preprotein translocase secY subunit [K03076]
TBFG_12608: membrane protein secretion factor yajC [K03210]
TBFG_13956: conserved transmembrane protein [K03217]
TBFG_11851: preprotein translocase ATPase secA2 subunit [K03070; EC 7.4.2.8]
TBFG_13269: preprotein translocase secA1 subunit [K03070; EC 7.4.2.8]
TBFG_12935: cell division protein ftsY [K03110]
TBFG_12930: signal recognition particle protein ffh [K03106; EC 3.6.5.4]
TBFG_12129: sec-independent protein translocase membrane-bound protein tatA [K03116]
TBFG_11248: hypothetical protein tatB [K03117]
TBFG_12128: sec-independent protein translocase transmembrane protein tatC [K03118]

This pathway is Bacterial secretion system - Mycobacterium tuberculosis F11.
KEGG pathway mtf03070
Class: Environmental Information Processing > Membrane transport
